Cardiolipin Biosynthesis CL(18:0/18:4(6Z,9Z,12Z,15Z)/18:2(9Z,12Z)/22:5(7Z,10Z,13Z,16Z,19Z)) (SMP0290252)

Organism: Mus musculus
Category: Metabolite Pathway / Metabolic

Description
Cardiolipin (CL) is an important component of the inner mitochondrial membrane where it constitutes about 20% of the total lipid composition. It is essential for the optimal function of numerous enzymes that are involved in mitochondrial energy metabolism (Wikipedia). Cardiolipin biosynthesis occurs mainly in the mitochondria, but there also exists an alternative synthesis route for CDP-diacylglycerol that takes place in the endoplasmic reticulum. This second route may supplement this pathway. All membrane-localized enzymes are coloured dark green in the image. First, dihydroxyacetone phosphate (or glycerone phosphate) from glycolysis is used by the cytosolic enzyme glycerol-3-phosphate dehydrogenase [NAD(+)] to synthesize sn-glycerol 3-phosphate. Second, the mitochondrial outer membrane enzyme glycerol-3-phosphate acyltransferase esterifies an acyl-group to the sn-1 position of sn-glycerol 3-phosphate to form 1-acyl-sn-glycerol 3-phosphate (lysophosphatidic acid or LPA). Third, the enzyme 1-acyl-sn-glycerol-3-phosphate acyltransferase converts LPA into phosphatidic acid (PA or 1,2-diacyl-sn-glycerol 3-phosphate) by esterifying an acyl-group to the sn-2 position of the glycerol backbone. PA is then transferred to the inner mitochondrial membrane to continue cardiolipin synthesis. Fourth, magnesium-dependent phosphatidate cytidylyltransferase catalyzes the conversion of PA into CDP-diacylglycerol. Fifth, CDP-diacylglycerol--glycerol-3-phosphate 3-phosphatidyltransferase synthesizes phosphatidylglycerophosphate (PGP). Sixth, phosphatidylglycerophosphatase and protein-tyrosine phosphatase dephosphorylates PGP to form phosphatidylglycerol (PG). Last, cardiolipin synthase catalyzes the synthesis of cardiolipin by transferring a phosphatidyl group from a second CDP-diacylglycerol to PG. It requires a divalent metal cation cofactor.

References
PMID 3027100, PMID 3755721, PMID 3015943, PMID 1721057, PMID 16682971, PMID 16141072